Phenylalanine metabolism - Flavobacteriaceae bacterium UJ101
KEGG pathway fbu00360
Organism: Flavobacteriaceae bacterium UJ101 (Prokaryotes > Bacteria > Bacteroidota > unclassified Flavobacteriaceae)
The steps and any description are KEGG's general ones. This genome's genes are matched to them by orthology.
Class: Metabolism > Amino acid metabolism

[Reactions]
  Phenylacetyl-CoA => 2-(1,2-Epoxy-1,2-dihydrophenyl)acetyl-CoA. Phenylacetyl-CoA + Oxygen + NADPH + H+ <=> 2-(1,2-Epoxy-1,2-dihydrophenyl)acetyl-CoA + H2O + NADP+ (R09838, EC 1.14.13.149). Catalysed by ring-1,2-phenylacetyl-CoA epoxidase subunit PaaE: kshB (UJ101_01625).
  (3S)-3-Hydroxyadipyl-CoA => 3-Oxoadipyl-CoA. (3S)-3-Hydroxyadipyl-CoA + NAD+ <=> 3-Oxoadipyl-CoA + NADH + H+ (R06941, EC 1.1.1.157). Catalysed by 3-hydroxybutyryl-CoA dehydrogenase: paaH|hbd|fadB|mmgB (UJ101_02020).
  Phenylpyruvate <=> L-Phenylalanine. L-Phenylalanine + 2-Oxoglutarate <=> Phenylpyruvate + L-Glutamate (R00694, EC 2.6.1.1, 2.6.1.9). Catalysed by aspartate aminotransferase: aspB (UJ101_00607), UJ101_00943, UJ101_02192; histidinol-phosphate aminotransferase: hisC (UJ101_01802).
  D-Phenylalanine => Phenylpyruvate. D-Phenylalanine + H2O + Quinone <=> Phenylpyruvate + Ammonia + Hydroquinone (R01374, EC 1.4.5.1). Catalysed by D-amino-acid dehydrogenase: dadA (UJ101_02219).
  Phenylpyruvate => 2-Hydroxyphenylacetate. Phenylpyruvate + Oxygen <=> 2-Hydroxyphenylacetate + CO2 (R01372, EC 1.13.11.27). Catalysed by 4-hydroxyphenylpyruvate dioxygenase: HPD|hppD (UJ101_00092).
  2-Phenylacetamide => Phenylacetic acid. 2-Phenylacetamide + H2O <=> Phenylacetic acid + Ammonia (R02540, EC 3.5.1.4). Catalysed by amidase: amiE (UJ101_01462).
  L-Phenylalanine => L-Tyrosine. Tetrahydrobiopterin + L-Phenylalanine + Oxygen <=> Dihydrobiopterin + L-Tyrosine + H2O (R01795, EC 1.14.16.1). Catalysed by phenylalanine-4-hydroxylase: phhA|PAH (UJ101_01498).
